curcumin glucoside biosynthesis in an organism or community that the file does not name
Subsystem of metacyc_16_0_correct_with_REVERSE (sthiele/pyasp), a genome-scale metabolic model of an organism or community that the file does not name. It holds 6 reactions.
The model file names no subsystems; reactions are grouped by the subsystem or pathway that their identifiers have in BiGG, VMH, KEGG or MetaCyc, so a group may be only a fragment of its pathway.

- UDP-D-glucose: C15H22N2O17P2 + 2 H+: H + curcumin: C21H20O6 => curcumin monoglucoside: C27H30O11 + UDP: C9H11N2O12P2 + 3 H+: H in the CCO-CYTOSOL. UDP-glucose:curcumin glucosyltransferase, no gene assigned.
- UDP-D-glucose: C15H22N2O17P2 + curcumin monoglucoside: C27H30O11 => H+: H + curcumin diglucoside: C33H40O16 + UDP: C9H11N2O12P2 in the CCO-CYTOSOL. UDP-glucose:curcumin-monoglucoside glucosyltransferase, no gene assigned.
- UDP-D-glucose: C15H22N2O17P2 + curcumin diglucoside: C33H40O16 => H+: H + curcumin 4+-O-beta-D-gentiobiosyl 4++-O-beta-D-glucoside: C39H50O21 + UDP: C9H11N2O12P2 in the CCO-CYTOSOL. RXN-7065, no gene assigned.
- UDP-D-glucose: C15H22N2O17P2 + curcumin 4+-O-beta-D-gentiobiosyl 4++-O-beta-D-glucoside: C39H50O21 => H+: H + curcumin 4+,4++-O-beta-D-digentiobioside: C45H60O26 + UDP: C9H11N2O12P2 in the CCO-CYTOSOL. RXN-7067, no gene assigned.
- UDP-D-glucose: C15H22N2O17P2 + curcumin monoglucoside: C27H30O11 => H+: H + curcumin 4+-O-beta-D-gentiobioside: C33H40O16 + UDP: C9H11N2O12P2 in the CCO-CYTOSOL. RXN-7064, no gene assigned.
- UDP-D-glucose: C15H22N2O17P2 + curcumin 4+-O-beta-D-gentiobioside: C33H40O16 => H+: H + curcumin 4+-O-beta-D-gentiobiosyl 4++-O-beta-D-glucoside: C39H50O21 + UDP: C9H11N2O12P2 in the CCO-CYTOSOL. RXN-7066, no gene assigned.